Biosynthesis of secondary metabolites - Sulfolobus acidocaldarius Ron12/I
KEGG pathway sacr01110
Organism: Sulfolobus acidocaldarius Ron12/I (Prokaryotes > Archaea > Thermoproteota > Sulfolobus)
Derived from the reference map by orthology, which does not show that the pathway is active here.
Only part of this genome's gene assignments is listed here.
Class: Pathway map

C5 isoprenoid biosynthesis, mevalonate pathway (module M00095, complete in this genome):
1. Acetyl-CoA <=> Acetoacetyl-CoA. 2 Acetyl-CoA <=> CoA + Acetoacetyl-CoA (R00238, EC 2.3.1.9). Catalysed by acetyl-CoA C-acetyltransferase: SacRon12I_11120, SacRon12I_11400.
2. Acetoacetyl-CoA + Acetyl-CoA <=> (S)-3-Hydroxy-3-methylglutaryl-CoA. Reaction R01978.
3. (S)-3-Hydroxy-3-methylglutaryl-CoA <=> (R)-Mevalonate. Reaction R02082.
4. (R)-Mevalonate <=> (R)-5-Phosphomevalonate. ATP + (R)-Mevalonate <=> ADP + (R)-5-Phosphomevalonate (R02245, EC 2.7.1.36). Catalysed by mevalonate kinase: SacRon12I_11760.
5. (R)-5-Phosphomevalonate <=> (R)-5-Diphosphomevalonate. ATP + (R)-5-Phosphomevalonate <=> ADP + (R)-5-Diphosphomevalonate (R03245, EC 2.7.4.2). Catalysed by phosphomevalonate kinase: SacRon12I_06070.
6. (R)-5-Diphosphomevalonate <=> Isopentenyl diphosphate. ATP + (R)-5-Diphosphomevalonate <=> ADP + Orthophosphate + Isopentenyl diphosphate + CO2 (R01121, EC 4.1.1.33). Catalysed by diphosphomevalonate decarboxylase: SacRon12I_06075.
7. Isopentenyl diphosphate <=> Dimethylallyl diphosphate. Reaction R01123.

Leucine biosynthesis, 2-oxoisovalerate => 2-oxoisocaproate (module M00432, complete in this genome):
1. 3-Methyl-2-oxobutanoic acid + Acetyl-CoA <=> alpha-Isopropylmalate. alpha-Isopropylmalate + CoA <=> Acetyl-CoA + 3-Methyl-2-oxobutanoic acid + H2O (R01213, EC 2.3.3.13). Catalysed by 2-isopropylmalate synthase: aksA (SacRon12I_04550), SacRon12I_06355.
2. alpha-Isopropylmalate <=> (2R,3S)-3-Isopropylmalate. alpha-Isopropylmalate <=> 2-Isopropylmaleate + H2O (R03968, EC 4.2.1.33). Catalysed by 3-isopropylmalate/(R)-2-methylmalate dehydratase small subunit: leuD (SacRon12I_01230). Then: (2R,3S)-3-Isopropylmalate <=> 2-Isopropylmaleate + H2O (R04001, EC 4.2.1.33). Catalysed by 3-isopropylmalate/(R)-2-methylmalate dehydratase small subunit: leuD.
3. (2R,3S)-3-Isopropylmalate => 4-Methyl-2-oxopentanoate. (2R,3S)-3-Isopropylmalate + NAD+ <=> (2S)-2-Isopropyl-3-oxosuccinate + NADH + H+ (R04426, EC 1.1.1.85). Catalysed by 3-isopropylmalate dehydrogenase: SacRon12I_02905. Then: 4-Methyl-2-oxopentanoate + CO2 <=> (2S)-2-Isopropyl-3-oxosuccinate (R01652). Non-enzymatic.

Tryptophan biosynthesis, chorismate => tryptophan (module M00023, complete in this genome):
1. Chorismate <=> Anthranilate. Reaction R00985 or R00986.
2. Anthranilate <=> N-(5-Phospho-D-ribosyl)anthranilate. N-(5-Phospho-D-ribosyl)anthranilate + Diphosphate <=> Anthranilate + 5-Phospho-alpha-D-ribose 1-diphosphate (R01073, EC 2.4.2.18). Catalysed by anthranilate phosphoribosyltransferase: trpD (SacRon12I_06925).
3. N-(5-Phospho-D-ribosyl)anthranilate <=> 1-(2-Carboxyphenylamino)-1-deoxy-D-ribulose 5-phosphate. Reaction R03509.
4. 1-(2-Carboxyphenylamino)-1-deoxy-D-ribulose 5-phosphate <=> Indoleglycerol phosphate. 1-(2-Carboxyphenylamino)-1-deoxy-D-ribulose 5-phosphate <=> Indoleglycerol phosphate + CO2 + H2O (R03508, EC 4.1.1.48). Catalysed by indole-3-glycerol phosphate synthase: trpC (SacRon12I_06945).
5. Indoleglycerol phosphate <=> L-Tryptophan. L-Serine + Indoleglycerol phosphate <=> L-Tryptophan + D-Glyceraldehyde 3-phosphate + H2O (R02722, EC 4.2.1.20). Catalysed by tryptophan synthase alpha chain: trpA (SacRon12I_06920).

dTDP-L-Rha biosynthesis, Glc-1P => dTDP-L-Rha (module M00793, complete in this genome):
1. D-Glucose 1-phosphate <=> dTDP-glucose. dTTP + D-Glucose 1-phosphate <=> Diphosphate + dTDP-glucose (R02328, EC 2.7.7.24). Catalysed by UDP-N-acetylglucosamine diphosphorylase / glucose-1-phosphate thymidylyltransferase / UDP-N-acetylgalactosamine diphosphorylase / glucosamine-1-phosphate N-acetyltransferase / galactosamine-1-phosphate N-acetyltransferase: SacRon12I_03000.
2. dTDP-glucose <=> dTDP-4-oxo-6-deoxy-D-glucose. Reaction R06513.
3. dTDP-4-oxo-6-deoxy-D-glucose <=> dTDP-4-dehydro-beta-L-rhamnose (R06514, EC 5.1.3.13). Catalysed by dTDP-4-dehydrorhamnose 3,5-epimerase: SacRon12I_08295.
4. dTDP-4-dehydro-beta-L-rhamnose <=> dTDP-L-rhamnose. Reaction R02777.

Histidine biosynthesis, PRPP => histidine (module M00026, partly present):
1. 5-Phospho-alpha-D-ribose 1-diphosphate <=> 1-(5-Phospho-D-ribosyl)-ATP. 1-(5-Phospho-D-ribosyl)-ATP + Diphosphate <=> ATP + 5-Phospho-alpha-D-ribose 1-diphosphate (R01071, EC 2.4.2.17). Catalysed by ATP phosphoribosyltransferase: hisG (SacRon12I_07650).
2. 1-(5-Phospho-D-ribosyl)-ATP <=> Phosphoribosyl-AMP. Reaction R04035.
3. Phosphoribosyl-AMP <=> 5-(5-Phospho-D-ribosylaminoformimino)-1-(5-phosphoribosyl)-imidazole-4-carboxamide. Phosphoribosyl-AMP + H2O <=> 5-(5-Phospho-D-ribosylaminoformimino)-1-(5-phosphoribosyl)-imidazole-4-carboxamide (R04037, EC 3.5.4.19). Catalysed by phosphoribosyl-AMP cyclohydrolase: hisI (SacRon12I_07685).
4. 5-(5-Phospho-D-ribosylaminoformimino)-1-(5-phosphoribosyl)-imidazole-4-carboxamide <=> N-(5'-Phospho-D-1'-ribulosylformimino)-5-amino-1-(5''-phospho-D-ribosyl)-4-imidazolecarboxamide. Reaction R04640.
5. N-(5'-Phospho-D-1'-ribulosylformimino)-5-amino-1-(5''-phospho-D-ribosyl)-4-imidazolecarboxamide <=> D-erythro-1-(Imidazol-4-yl)glycerol 3-phosphate. N-(5'-Phospho-D-1'-ribulosylformimino)-5-amino-1-(5''-phospho-D-ribosyl)-4-imidazolecarboxamide + L-Glutamine <=> D-erythro-1-(Imidazol-4-yl)glycerol 3-phosphate + 1-(5'-Phosphoribosyl)-5-amino-4-imidazolecarboxamide + L-Glutamate (R04558, EC 4.3.2.10). Catalysed by imidazole glycerol-phosphate synthase subunit HisF: SacRon12I_07665; imidazole glycerol-phosphate synthase subunit HisH: hisH (SacRon12I_07680).
6. D-erythro-1-(Imidazol-4-yl)glycerol 3-phosphate <=> 3-(Imidazol-4-yl)-2-oxopropyl phosphate. Reaction R03457.
7. 3-(Imidazol-4-yl)-2-oxopropyl phosphate <=> L-Histidinol phosphate. Reaction R03243.
8. L-Histidinol phosphate <=> L-Histidinol. Reaction R03013.
9. L-Histidinol <=> L-Histidinal. L-Histidinol + NAD+ <=> L-Histidinal + NADH + H+ (R03012, EC 1.1.1.23). Catalysed by histidinol dehydrogenase: hisD (SacRon12I_07670).
10. L-Histidinal <=> L-Histidine. L-Histidinal + H2O + NAD+ <=> L-Histidine + NADH + H+ (R01163, EC 1.1.1.23). Catalysed by histidinol dehydrogenase: hisD.

Ornithine-ammonia cycle (module M00978, partly present):
1. Ammonia <=> L-Glutamine. ATP + L-Glutamate + Ammonia <=> ADP + Orthophosphate + L-Glutamine (R00253, EC 6.3.1.2). Catalysed by glutamine synthetase: SacRon12I_02715, SacRon12I_07195, SacRon12I_10675.
2. L-Glutamine <=> Carbamoyl phosphate. 2 ATP + L-Glutamine + HCO3- + H2O <=> 2 ADP + Orthophosphate + L-Glutamate + Carbamoyl phosphate (R00575, EC 6.3.5.5). Catalysed by carbamoyl-phosphate synthase large subunit: carB (SacRon12I_07875); carbamoyl-phosphate synthase small subunit: SacRon12I_07870.
3. Carbamoyl phosphate <=> L-Citrulline. Reaction R01398.
4. L-Citrulline <=> N-(L-Arginino)succinate. ATP + L-Citrulline + L-Aspartate <=> AMP + Diphosphate + N-(L-Arginino)succinate (R01954, EC 6.3.4.5). Catalysed by argininosuccinate synthase: SacRon12I_07860.
5. N-(L-Arginino)succinate <=> L-Arginine. N-(L-Arginino)succinate <=> Fumarate + L-Arginine (R01086, EC 4.3.2.1). Catalysed by argininosuccinate lyase: SacRon12I_07865.
6. L-Arginine <=> CO2 + Ammonia. Reaction R13308.

Further reactions:
  15-cis-Phytoene <=> all-trans-Phytofluene. 15-cis-Phytoene + Acceptor <=> all-trans-Phytofluene + Reduced acceptor (R09692, EC 1.3.99.28, 1.3.99.29, 1.3.99.31). Catalysed by phytoene desaturase: SacRon12I_08435.
  all-trans-Phytofluene <=> all-trans-zeta-Carotene. all-trans-Phytofluene + Acceptor <=> all-trans-zeta-Carotene + Reduced acceptor (R04787, EC 1.3.99.28, 1.3.99.29, 1.3.99.31). Catalysed by phytoene desaturase: SacRon12I_08435.
  all-trans-zeta-Carotene <=> all-trans-Neurosporene. all-trans-zeta-Carotene + Reduced acceptor + Oxygen <=> all-trans-Neurosporene + 2 H2O + Acceptor (R04798, EC 1.3.99.26, 1.3.99.28, 1.3.99.31). Catalysed by phytoene desaturase: SacRon12I_08435.
  all-trans-Neurosporene <=> Lycopene. all-trans-Neurosporene + Reduced acceptor + Oxygen <=> Lycopene + Acceptor + 2 H2O (R04800, EC 1.3.99.26, 1.3.99.31). Catalysed by phytoene desaturase: SacRon12I_08435.
  Pyruvate <=> (S)-2-Acetolactate. (S)-2-Acetolactate + CO2 <=> 2 Pyruvate (R00226, EC 2.2.1.6). Catalysed by acetolactate synthase I/II/III large subunit: SacRon12I_07580.
  2-Oxobutanoate <=> (S)-2-Aceto-2-hydroxybutanoate. Pyruvate + 2-Oxobutanoate <=> (S)-2-Aceto-2-hydroxybutanoate + CO2 (R08648, EC 2.2.1.6). Catalysed by acetolactate synthase I/II/III large subunit: SacRon12I_07580.
  L-Glutamate <=> L-Glutamyl-tRNA(Glu). tRNA(Glu) + L-Glutamate + ATP <=> L-Glutamyl-tRNA(Glu) + Diphosphate + AMP (R05578, EC 6.1.1.17). Catalysed by glutamyl-tRNA synthetase: gltX (SacRon12I_07385).
  L-Glutamyl-tRNA(Glu) <=> (S)-4-Amino-5-oxopentanoate. L-Glutamyl-tRNA(Glu) + NADPH + H+ <=> (S)-4-Amino-5-oxopentanoate + tRNA(Glu) + NADP+ (R04109, EC 1.2.1.70). Catalysed by glutamyl-tRNA reductase: hemA (SacRon12I_03755).
  Porphobilinogen <=> Hydroxymethylbilane. 4 Porphobilinogen + H2O <=> Hydroxymethylbilane + 4 Ammonia (R00084, EC 2.5.1.61). Catalysed by hydroxymethylbilane synthase: hemC (SacRon12I_03770).
  Glycolate + Oxygen <=> Glyoxylate + Hydrogen peroxide (R00475, EC 1.1.3.15). Catalysed by glycolate dehydrogenase FAD-linked subunit: SacRon12I_00990.
  Glycine <=> L-Serine. 5,10-Methylenetetrahydrofolate + Glycine + H2O <=> Tetrahydrofolate + L-Serine (R00945, EC 2.1.2.1). Catalysed by glycine hydroxymethyltransferase: glyA (SacRon12I_06615).
  Glycine <=> Ammonia. Glycine + Tetrahydrofolate + NAD+ <=> 5,10-Methylenetetrahydrofolate + Ammonia + CO2 + NADH + H+ (R01221, EC 1.4.1.27). Catalysed by dihydrolipoyl dehydrogenase: SacRon12I_00645, SacRon12I_01660; glycine cleavage system T protein (aminomethyltransferase): gcvT (SacRon12I_06730); glycine cleavage system H protein: SacRon12I_01715.
  5-Amino-6-(1-D-ribitylamino)uracil + L-3,4-Dihydroxybutan-2-one 4-phosphate <=> 6,7-Dimethyl-8-(D-ribityl)lumazine. 5-Amino-6-(1-D-ribitylamino)uracil + L-3,4-Dihydroxybutan-2-one 4-phosphate <=> 6,7-Dimethyl-8-(D-ribityl)lumazine + 2 H2O + Orthophosphate (R04457, EC 2.5.1.78). Catalysed by 6,7-dimethyl-8-ribityllumazine synthase: ribH (SacRon12I_03965).
  FMN <=> FAD. ATP + FMN <=> Diphosphate + FAD (R00161, EC 2.7.7.2). Catalysed by FAD synthetase: SacRon12I_06490.
  4-Hydroxybenzoate + all-trans-Polyprenyl diphosphate <=> 4-Hydroxy-3-polyprenylbenzoate. all-trans-Polyprenyl diphosphate + 4-Hydroxybenzoate <=> 4-Hydroxy-3-polyprenylbenzoate + Diphosphate (R05000, EC 2.5.1.39). Catalysed by 4-hydroxybenzoate polyprenyltransferase: ubiA (SacRon12I_11595).
  D-Fructose 6-phosphate <=> D-Mannose 6-phosphate. D-Mannose 6-phosphate <=> D-Fructose 6-phosphate (R00772, EC 5.3.1.8). Catalysed by glucose/mannose-6-phosphate isomerase: SacRon12I_00720.
  D-Mannose 6-phosphate <=> D-Mannose 1-phosphate (R01818, EC 5.4.2.8). Catalysed by phosphomannomutase / phosphoglucomutase: SacRon12I_03900.
  Uroporphyrinogen III <=> Precorrin 2. 2 S-Adenosyl-L-methionine + Uroporphyrinogen III <=> 2 S-Adenosyl-L-homocysteine + Precorrin 2 (R03194, EC 2.1.1.107). Catalysed by uroporphyrin-III C-methyltransferase: SacRon12I_04420.
  Indoleglycerol phosphate <=> Indole. Indoleglycerol phosphate <=> Indole + D-Glyceraldehyde 3-phosphate (R02340, EC 4.2.1.20). Catalysed by tryptophan synthase alpha chain: trpA.
  2-Dehydro-3-deoxy-D-arabino-heptonate 7-phosphate <=> 3-Dehydroquinate. 2-Dehydro-3-deoxy-D-arabino-heptonate 7-phosphate <=> 3-Dehydroquinate + Orthophosphate (R03083, EC 4.2.3.4). Catalysed by 3-dehydroquinate synthase: aroB (SacRon12I_00880).
  3-Dehydroquinate <=> 3-Dehydroshikimate. 3-Dehydroquinate <=> 3-Dehydroshikimate + H2O (R03084, EC 4.2.1.10). Catalysed by 3-dehydroquinate dehydratase I: SacRon12I_00905.
  (S)-Malate <=> Oxaloacetate. (S)-Malate + NAD+ <=> Oxaloacetate + NADH + H+ (R00342, EC 1.1.1.37). Catalysed by malate dehydrogenase: SacRon12I_01200.
  Starch <=> Maltodextrin. Starch + n H2O <=> (n+1) Maltodextrin (R11261, EC 3.2.1.68). Catalysed by isoamylase: SacRon12I_06990.
  Maltodextrin <=> 1-alpha-D-[(1->4)-alpha-D-Glucosyl](n-1)-alpha-D-glucopyranoside (R01824, EC 5.4.99.15). Catalysed by (1->4)-alpha-D-glucan 1-alpha-D-glucosylmutase: SacRon12I_06985.
  3-Methyl-2-oxobutanoic acid <=> 2-Dehydropantoate. 5,10-Methylenetetrahydrofolate + 3-Methyl-2-oxobutanoic acid + H2O <=> Tetrahydrofolate + 2-Dehydropantoate (R01226, EC 2.1.2.11). Catalysed by 3-methyl-2-oxobutanoate hydroxymethyltransferase: panB (SacRon12I_04590).
  L-Aspartate 4-semialdehyde <=> L-Homoserine. L-Homoserine + NAD+ <=> L-Aspartate 4-semialdehyde + NADH + H+ (R01773, EC 1.1.1.3). Catalysed by homoserine dehydrogenase: SacRon12I_07950.
  L-Aspartate 4-semialdehyde <=> L-Homoserine. L-Homoserine + NADP+ <=> L-Aspartate 4-semialdehyde + NADPH + H+ (R01775, EC 1.1.1.3). Catalysed by homoserine dehydrogenase: SacRon12I_07950.
  Phenylpyruvate <=> L-Phenylalanine. L-Phenylalanine + 2-Oxoglutarate <=> Phenylpyruvate + L-Glutamate (R00694, EC 2.6.1.1). Catalysed by aspartate aminotransferase: SacRon12I_06950.
  Acetaldehyde <=> Acetate. Acetaldehyde + NAD+ + H2O <=> Acetate + NADH + H+ (R00710, EC 1.2.1.3). Catalysed by aldehyde dehydrogenase (NAD+): SacRon12I_09100.
  Acetate <=> Acetyl-CoA. ATP + Acetate + CoA <=> AMP + Diphosphate + Acetyl-CoA (R00235, EC 6.2.1.1). Catalysed by acetyl-CoA synthetase: SacRon12I_00120, SacRon12I_01500, SacRon12I_10275, SacRon12I_11135, SacRon12I_11450.
  Malonyl-CoA <=> Dodecanoyl-[acyl-carrier protein]. Malonyl-CoA + Acetyl-CoA <=> Dodecanoyl-[acyl-carrier protein] (R11671). Catalysed by 3-oxoacyl-[acyl-carrier protein] reductase: fabG (SacRon12I_05360).
  L-Aspartate <=> Oxaloacetate. L-Aspartate + 2-Oxoglutarate <=> Oxaloacetate + L-Glutamate (R00355, EC 2.6.1.1). Catalysed by aspartate aminotransferase: SacRon12I_06950.
  Glycerone phosphate <=> sn-Glycerol 1-phosphate. sn-Glycerol 1-phosphate + NAD+ <=> Glycerone phosphate + NADH + H+ (R05679, EC 1.1.1.261). Catalysed by glycerol-1-phosphate dehydrogenase [NAD(P)+]: egsA (SacRon12I_03095).
  Glycerone phosphate <=> sn-Glycerol 1-phosphate. sn-Glycerol 1-phosphate + NADP+ <=> Glycerone phosphate + NADPH + H+ (R05680, EC 1.1.1.261). Catalysed by glycerol-1-phosphate dehydrogenase [NAD(P)+]: egsA.
  Pyruvate <=> Phosphoenolpyruvate. ATP + Pyruvate + H2O <=> AMP + Phosphoenolpyruvate + Orthophosphate (R00199, EC 2.7.9.2). Catalysed by pyruvate, water dikinase: SacRon12I_06890.
  Pyruvate <=> Phosphoenolpyruvate. ATP + Pyruvate <=> ADP + Phosphoenolpyruvate (R00200, EC 2.7.1.40). Catalysed by pyruvate kinase: SacRon12I_08005.
  Pyruvate <=> Acetyl-CoA. Pyruvate + CoA + NAD+ <=> Acetyl-CoA + CO2 + NADH + H+ (R00209, EC 1.2.1.104). Catalysed by dihydrolipoyl dehydrogenase: SacRon12I_00645, SacRon12I_01660.
  Pyruvate <=> Acetyl-CoA. 2 Reduced ferredoxin + Acetyl-CoA + CO2 + 2 H+ <=> 2 Oxidized ferredoxin + Pyruvate + CoA (R01196, EC 1.2.7.1, 1.2.7.11). Catalysed by pyruvate ferredoxin oxidoreductase alpha subunit: SacRon12I_11220; pyruvate ferredoxin oxidoreductase beta subunit: SacRon12I_11225; pyruvate ferredoxin oxidoreductase delta subunit: SacRon12I_05280, SacRon12I_11215; pyruvate ferredoxin oxidoreductase gamma subunit: SacRon12I_11210; 2-oxoglutarate/2-oxoacid ferredoxin oxidoreductase subunit alpha: SacRon12I_01005, SacRon12I_11495; 2-oxoglutarate/2-oxoacid ferredoxin oxidoreductase subunit beta: SacRon12I_01000, SacRon12I_11500.
  Oxaloacetate <=> Phosphoenolpyruvate. GTP + Oxaloacetate <=> GDP + Phosphoenolpyruvate + CO2 (R00431, EC 4.1.1.32). Catalysed by phosphoenolpyruvate carboxykinase (GTP): SacRon12I_05340.
  Oxaloacetate <=> Phosphoenolpyruvate. ITP + Oxaloacetate <=> IDP + Phosphoenolpyruvate + CO2 (R00726, EC 4.1.1.32). Catalysed by phosphoenolpyruvate carboxykinase (GTP): SacRon12I_05340.
  Dopamine <=> 3,4-Dihydroxyphenylacetaldehyde. Dopamine + H2O + Oxygen <=> 3,4-Dihydroxyphenylacetaldehyde + Ammonia + Hydrogen peroxide (R04300, EC 1.4.3.21). Catalysed by primary-amine oxidase: tynA (SacRon12I_10875).
  L-Tyrosine <=> 3-(4-Hydroxyphenyl)pyruvate. L-Tyrosine + 2-Oxoglutarate <=> 3-(4-Hydroxyphenyl)pyruvate + L-Glutamate (R00734, EC 2.6.1.1). Catalysed by aspartate aminotransferase: SacRon12I_06950.
  2-Oxoglutarate <=> Succinyl-CoA. 2 Reduced ferredoxin + Succinyl-CoA + CO2 + 2 H+ <=> 2 Oxidized ferredoxin + 2-Oxoglutarate + CoA (R01197, EC 1.2.7.11, 1.2.7.3). Catalysed by 2-oxoglutarate/2-oxoacid ferredoxin oxidoreductase subunit alpha: SacRon12I_01005, SacRon12I_11495; 2-oxoglutarate/2-oxoacid ferredoxin oxidoreductase subunit beta: SacRon12I_01000, SacRon12I_11500.
  2-Oxoglutarate <=> Succinyl-CoA. 2-Oxoglutarate + CoA + NAD+ <=> Succinyl-CoA + CO2 + NADH + H+ (R08549, EC 1.2.1.105). Catalysed by dihydrolipoyl dehydrogenase: SacRon12I_00645, SacRon12I_01660.
  Heme <=> Heme O. Heme + H2O + trans,trans-Farnesyl diphosphate <=> Heme O + Diphosphate (R07411, EC 2.5.1.141). Catalysed by heme o synthase: ubiA (SacRon12I_07945).
  3-Phospho-D-glycerate <=> 3-Phospho-D-glyceroyl phosphate. ATP + 3-Phospho-D-glycerate <=> ADP + 3-Phospho-D-glyceroyl phosphate (R01512, EC 2.7.2.3). Catalysed by phosphoglycerate kinase: pgk (SacRon12I_06600).
  3-Phospho-D-glycerate <=> 3-Phosphonooxypyruvate. 3-Phospho-D-glycerate + NAD+ <=> 3-Phosphonooxypyruvate + NADH + H+ (R01513, EC 1.1.1.95). Catalysed by D-3-phosphoglycerate dehydrogenase / 2-oxoglutarate reductase: SacRon12I_06660.
  D-Glycerate <=> 2-Phospho-D-glycerate. D-Glycerate + ATP <=> 2-Phospho-D-glycerate + ADP (R08572, EC 2.7.1.165). Catalysed by glycerate 2-kinase: SacRon12I_00535.
  2-Phospho-D-glycerate <=> Phosphoenolpyruvate. 2-Phospho-D-glycerate <=> Phosphoenolpyruvate + H2O (R00658, EC 4.2.1.11). Catalysed by enolase 1/2/3: eno (SacRon12I_06700).
  2-Phospho-D-glycerate <=> 3-Phospho-D-glycerate (R01518, EC 5.4.2.11, 5.4.2.12). Catalysed by 2,3-bisphosphoglycerate-dependent phosphoglycerate mutase: SacRon12I_00205; 2,3-bisphosphoglycerate-independent phosphoglycerate mutase: SacRon12I_04050.
  Ammonia <=> L-Glutamine. L-Glutamine + H2O <=> L-Glutamate + Ammonia (R00256, EC 3.5.1.2, 6.3.5.5). Catalysed by carbamoyl-phosphate synthase large subunit: carB; carbamoyl-phosphate synthase small subunit: SacRon12I_07870; phosphoribosylformylglycinamidine synthase subunit PurQ / glutaminase: SacRon12I_07820.
  ADP <=> ATP. ATP + H2O <=> ADP + Orthophosphate (R00086, EC 3.6.1.15). Catalysed by nucleoside-triphosphatase: SacRon12I_00055.
  Links D-Glyceraldehyde and D-Glycerate. D-Glyceraldehyde + NAD+ + H2O <=> D-Glycerate + NADH + H+ (R01752, EC 1.2.1.3). Catalysed by aldehyde dehydrogenase (NAD+): SacRon12I_09100.
  ADP <=> ATP. ATP + NDP <=> ADP + Nucleoside triphosphate (R00331, EC 2.7.4.6). Catalysed by nucleoside-diphosphate kinase: ndk (SacRon12I_03350).
  N-Methylputrescine <=> 1-Methylpyrrolinium. N-Methylputrescine + Oxygen + H+ <=> 1-Methylpyrrolinium + Hydrogen peroxide + Ammonia (R04027, EC 1.4.3.21). Catalysed by primary-amine oxidase: tynA.
  D-Fructose 1,6-bisphosphate <=> Glycerone phosphate + D-Glyceraldehyde 3-phosphate (R01068, EC 4.1.2.13). Catalysed by fructose 1,6-bisphosphate aldolase/phosphatase: SacRon12I_03235; fructose-bisphosphate aldolase, class I: SacRon12I_02060.
  D-Glyceraldehyde 3-phosphate <=> Glycerone phosphate (R01015, EC 5.3.1.1). Catalysed by triosephosphate isomerase (TIM): SacRon12I_00555.
  D-Glyceraldehyde 3-phosphate <=> 3-Phospho-D-glyceroyl phosphate. D-Glyceraldehyde 3-phosphate + Orthophosphate + NAD+ <=> 3-Phospho-D-glyceroyl phosphate + NADH + H+ (R01061, EC 1.2.1.59). Catalysed by glyceraldehyde-3-phosphate dehydrogenase (NAD(P)+) (phosphorylating): SacRon12I_06605.
  D-Glyceraldehyde 3-phosphate <=> 3-Phospho-D-glyceroyl phosphate. D-Glyceraldehyde 3-phosphate + Orthophosphate + NADP+ <=> 3-Phospho-D-glyceroyl phosphate + NADPH + H+ (R01063, EC 1.2.1.59). Catalysed by glyceraldehyde-3-phosphate dehydrogenase (NAD(P)+) (phosphorylating): SacRon12I_06605.
  D-Ribose 5-phosphate <=> 5-Phospho-alpha-D-ribose 1-diphosphate. ATP + D-Ribose 5-phosphate <=> AMP + 5-Phospho-alpha-D-ribose 1-diphosphate (R01049, EC 2.7.6.1). Catalysed by ribose-phosphate pyrophosphokinase: SacRon12I_06250.
  D-Fructose 6-phosphate <=> D-Fructose 1,6-bisphosphate. D-Fructose 1,6-bisphosphate + H2O <=> D-Fructose 6-phosphate + Orthophosphate (R00762, EC 3.1.3.11). Catalysed by fructose 1,6-bisphosphate aldolase/phosphatase: SacRon12I_03235.
  2-Oxoadipate <=> Glutaryl-CoA. 2-Oxoadipate + CoA + NAD+ <=> Glutaryl-CoA + CO2 + NADH + H+ (R01933, EC 1.2.1.-). Catalysed by dihydrolipoyl dehydrogenase: SacRon12I_00645, SacRon12I_01660.
  Indole <=> L-Tryptophan. L-Serine + Indole <=> L-Tryptophan + H2O (R00674, EC 4.2.1.20). Catalysed by tryptophan synthase alpha chain: trpA.
  Isocitrate <=> Oxalosuccinate. Isocitrate + NADP+ <=> Oxalosuccinate + NADPH + H+ (R01899, EC 1.1.1.42). Catalysed by isocitrate dehydrogenase: SacRon12I_11805.
  Oxalosuccinate <=> 2-Oxoglutarate. Oxalosuccinate <=> 2-Oxoglutarate + CO2 (R00268, EC 1.1.1.42). Catalysed by isocitrate dehydrogenase: SacRon12I_11805.
  (S)-Malate <=> Fumarate. (S)-Malate <=> Fumarate + H2O (R01082, EC 4.2.1.2). Catalysed by fumarate hydratase, class II: fumC (SacRon12I_00580).
  D-Glucose 1-phosphate <=> alpha-D-Glucose 6-phosphate (R00959, EC 5.4.2.2). Catalysed by phosphomannomutase / phosphoglucomutase: SacRon12I_03900.
  alpha-D-Glucose 6-phosphate <=> beta-D-Glucose 6-phosphate (R02739, EC 5.3.1.9). Catalysed by glucose/mannose-6-phosphate isomerase: SacRon12I_00720.
  alpha-D-Glucose 6-phosphate <=> beta-D-Fructose 6-phosphate (R02740, EC 5.3.1.9). Catalysed by glucose/mannose-6-phosphate isomerase: SacRon12I_00720.
  alpha-D-Glucose 6-phosphate <=> D-Fructose 6-phosphate (R13199, EC 5.3.1.9). Catalysed by glucose/mannose-6-phosphate isomerase: SacRon12I_00720.
  D-Glucose 1-phosphate <=> D-Glucose 6-phosphate (R08639, EC 5.4.2.2). Catalysed by phosphomannomutase / phosphoglucomutase: SacRon12I_03900.
  D-Glucose 6-phosphate <=> D-Fructose 6-phosphate (R00771, EC 5.3.1.9). Catalysed by glucose/mannose-6-phosphate isomerase: SacRon12I_00720.
  D-Glucose 6-phosphate <=> 1D-myo-Inositol 3-phosphate (R07324, EC 5.5.1.4). Catalysed by myo-inositol-1-phosphate synthase: SacRon12I_06905.
  Succinate <=> Fumarate. Quinone + Succinate <=> Hydroquinone + Fumarate (R02164, EC 1.3.5.1). Catalysed by succinate dehydrogenase flavoprotein subunit: sdhA (SacRon12I_04755); succinate dehydrogenase subunit D: SacRon12I_04740.
  Cadaverine <=> 5-Aminopentanal. Cadaverine + H2O + Oxygen <=> 5-Aminopentanal + Ammonia + Hydrogen peroxide (R06740, EC 1.4.3.21). Catalysed by primary-amine oxidase: tynA.
  AMP <=> ADP. ATP + AMP <=> 2 ADP (R00127, EC 2.7.4.3). Catalysed by adenylate kinase: SacRon12I_02770; adenylate kinase: SacRon12I_02170.
  L-Asparagine <=> L-Aspartate. L-Asparagine + H2O <=> L-Aspartate + Ammonia (R00485, EC 3.5.1.1). Catalysed by L-asparaginase / beta-aspartyl-peptidase: SacRon12I_01975.
  Sulfate <=> Adenylyl sulfate. ATP + Sulfate <=> Diphosphate + Adenylyl sulfate (R00529, EC 2.7.7.4). Catalysed by sulfate adenylyltransferase: sat (SacRon12I_10985).
  Ethanol <=> Acetaldehyde. Ethanol + NAD+ <=> Acetaldehyde + NADH + H+ (R00754, EC 1.1.1.1). Catalysed by alcohol dehydrogenase, propanol-preferring: SacRon12I_10245, SacRon12I_11080.
  5-Phosphoribosylamine <=> 5-Phospho-alpha-D-ribose 1-diphosphate. 5-Phosphoribosylamine + Diphosphate + L-Glutamate <=> L-Glutamine + 5-Phospho-alpha-D-ribose 1-diphosphate + H2O (R01072, EC 2.4.2.14). Catalysed by amidophosphoribosyltransferase: SacRon12I_07830, SacRon12I_07835.
  alpha-D-Glucose <=> beta-D-Glucose (R01602, EC 5.1.3.3). Catalysed by aldose 1-epimerase: SacRon12I_10890.
  (S)-3-Hydroxybutanoyl-CoA <=> Crotonoyl-CoA. (S)-3-Hydroxybutanoyl-CoA <=> Crotonoyl-CoA + H2O (R03026, EC 4.2.1.17). Catalysed by enoyl-CoA hydratase: SacRon12I_11390.
  5-Phosphoribosylamine <=> 5'-Phosphoribosylglycinamide. ATP + 5-Phosphoribosylamine + Glycine <=> ADP + Orthophosphate + 5'-Phosphoribosylglycinamide (R04144, EC 6.3.4.13). Catalysed by phosphoribosylamine---glycine ligase: SacRon12I_07840.
  5'-Phosphoribosyl-N-formylglycinamide <=> 2-(Formamido)-N1-(5'-phosphoribosyl)acetamidine. ATP + 5'-Phosphoribosyl-N-formylglycinamide + L-Glutamine + H2O <=> ADP + Orthophosphate + 2-(Formamido)-N1-(5'-phosphoribosyl)acetamidine + L-Glutamate (R04463, EC 6.3.5.3). Catalysed by phosphoribosylformylglycinamidine synthase subunit PurS: SacRon12I_07815; phosphoribosylformylglycinamidine synthase subunit PurQ / glutaminase: SacRon12I_07820; phosphoribosylformylglycinamidine synthase subunit PurL: SacRon12I_07825.
  2-(Formamido)-N1-(5'-phosphoribosyl)acetamidine <=> Aminoimidazole ribotide. ATP + 2-(Formamido)-N1-(5'-phosphoribosyl)acetamidine <=> ADP + Orthophosphate + Aminoimidazole ribotide (R04208, EC 6.3.3.1). Catalysed by phosphoribosylformylglycinamidine cyclo-ligase: SacRon12I_07845.
  Aminoimidazole ribotide <=> 5-Carboxyamino-1-(5-phospho-D-ribosyl)imidazole. ATP + Aminoimidazole ribotide + HCO3- <=> ADP + Orthophosphate + 5-Carboxyamino-1-(5-phospho-D-ribosyl)imidazole (R07404, EC 6.3.4.18). Catalysed by 5-(carboxyamino)imidazole ribonucleotide synthase: SacRon12I_05805.
  5-Carboxyamino-1-(5-phospho-D-ribosyl)imidazole <=> 1-(5-Phospho-D-ribosyl)-5-amino-4-imidazolecarboxylate (R07405, EC 5.4.99.18). Catalysed by 5-(carboxyamino)imidazole ribonucleotide mutase: SacRon12I_05800.
  1-(5-Phospho-D-ribosyl)-5-amino-4-imidazolecarboxylate <=> 1-(5'-Phosphoribosyl)-5-amino-4-(N-succinocarboxamide)-imidazole. ATP + 1-(5-Phospho-D-ribosyl)-5-amino-4-imidazolecarboxylate + L-Aspartate <=> ADP + Orthophosphate + 1-(5'-Phosphoribosyl)-5-amino-4-(N-succinocarboxamide)-imidazole (R04591, EC 6.3.2.6). Catalysed by phosphoribosylaminoimidazole-succinocarboxamide synthase: SacRon12I_07810.
  1-(5'-Phosphoribosyl)-5-amino-4-(N-succinocarboxamide)-imidazole <=> 1-(5'-Phosphoribosyl)-5-amino-4-imidazolecarboxamide. 1-(5'-Phosphoribosyl)-5-amino-4-(N-succinocarboxamide)-imidazole <=> Fumarate + 1-(5'-Phosphoribosyl)-5-amino-4-imidazolecarboxamide (R04559, EC 4.3.2.2). Catalysed by adenylosuccinate lyase: SacRon12I_03395.
  1-(5'-Phosphoribosyl)-5-amino-4-imidazolecarboxamide <=> 1-(5'-Phosphoribosyl)-5-formamido-4-imidazolecarboxamide. Formate + ATP + 1-(5'-Phosphoribosyl)-5-amino-4-imidazolecarboxamide <=> ADP + Orthophosphate + 1-(5'-Phosphoribosyl)-5-formamido-4-imidazolecarboxamide (R06975, EC 6.3.4.23). Catalysed by 5-formaminoimidazole-4-carboxamide-1-(beta)-D-ribofuranosyl 5'-monophosphate synthetase: purP (SacRon12I_03400), SacRon12I_03405.
  5'-Phosphoribosylglycinamide <=> 5'-Phosphoribosyl-N-formylglycinamide. Formate + ATP + 5'-Phosphoribosylglycinamide <=> ADP + Orthophosphate + 5'-Phosphoribosyl-N-formylglycinamide (R06974, EC 6.3.1.21). Catalysed by phosphoribosylglycinamide formyltransferase 2: purT (SacRon12I_01030).
  (2S,3S)-3-Hydroxy-2-methylbutanoyl-CoA <=> 2-Methylbut-2-enoyl-CoA. (2S,3S)-3-Hydroxy-2-methylbutanoyl-CoA <=> 2-Methylbut-2-enoyl-CoA + H2O (R04204, EC 4.2.1.17). Catalysed by enoyl-CoA hydratase: SacRon12I_11390.
  Sucrose <=> D-Fructose. Sucrose + H2O <=> D-Fructose + D-Glucose (R00801, EC 3.2.1.20). Catalysed by alpha-glucosidase: SacRon12I_05645.
  Links UDP-glucose and UDP-6-sulfoquinovose. UDP-glucose + Sulfite <=> UDP-6-sulfoquinovose + H2O (R05775, EC 3.13.1.1). Catalysed by UDP-sulfoquinovose synthase: SacRon12I_02075.
  Enzyme N6-(dihydrolipoyl)lysine + NAD+ <=> Enzyme N6-(lipoyl)lysine + NADH + H+ (R07618, EC 1.8.1.4). Catalysed by dihydrolipoyl dehydrogenase: SacRon12I_00645, SacRon12I_01660.

Other genes on the map:
  SacRon12I_03635: acetylglutamate/acetylaminoadipate kinase [K05828; EC 2.7.2.17, 2.7.2.19]
  argC (SacRon12I_03630): [amino group carrier protein]-6-phospho-L-2-aminoadipate/5-phospho-L-glutamate reductase [K05829; EC 1.2.1.103, 1.2.1.106]

Modules complete in this genome:
  Tryptophan biosynthesis, chorismate => tryptophan (M00023)
  Glyoxylate cycle (M00012)
  C5 isoprenoid biosynthesis, mevalonate pathway (M00095)
  Leucine biosynthesis, 2-oxoisovalerate => 2-oxoisocaproate (M00432)
  dTDP-L-Rha biosynthesis, Glc-1P => dTDP-L-Rha (M00793)

Related pathways:
  Glycolysis / Gluconeogenesis; Citrate cycle (TCA cycle); Pentose phosphate pathway; Ascorbate and aldarate metabolism; Ubiquinone and other terpenoid-quinone biosynthesis; Arginine biosynthesis; Purine metabolism; Alanine, aspartate and glutamate metabolism; Glycine, serine and threonine metabolism; Monobactam biosynthesis; Cysteine and methionine metabolism; Valine, leucine and isoleucine degradation; Valine, leucine and isoleucine biosynthesis; Lysine biosynthesis; Histidine metabolism; Tryptophan metabolism; Phenylalanine, tyrosine and tryptophan biosynthesis; Novobiocin biosynthesis; Cyanoamino acid metabolism; Starch and sucrose metabolism; Streptomycin biosynthesis; Polyketide sugar unit biosynthesis; Acarbose and validamycin biosynthesis; Glycerophospholipid metabolism; alpha-Linolenic acid metabolism; Glyoxylate and dicarboxylate metabolism; Butanoate metabolism; Riboflavin metabolism; Pantothenate and CoA biosynthesis; Porphyrin metabolism; Terpenoid backbone biosynthesis; Carotenoid biosynthesis
